D-Glutamine and D-glutamate metabolism in Hoylesella marshii DSM 16973 = JCM 13450
Subsystem of 862515.4 (emmamglass/ProbioticsAndWomensHealth), a genome-scale metabolic model of Hoylesella marshii DSM 16973 = JCM 13450. It holds 4 reactions and 4 genes.
The model file names no subsystems; reactions are grouped by the subsystem or pathway that their identifiers have in BiGG, VMH, KEGG or MetaCyc, so a group may be only a fragment of its pathway.
The model names genes by KEGG entries, such as pfus:ADJ77_06600. These are probably homologs, not this organism's own genes.

1. Glutamate Racemase (rxn00193_c), EC 5.1.1.3
   L-Glutamate ⇌ D-Glutamate  (cytosol)
   Genes: pfus:ADJ77_06600

2. UDP-N-acetylmuramoyl-L-alanine:D-glutamate ligase(ADP-forming) (rxn02008_c), EC 6.3.2.9
   UDP-N-acetylmuramoyl-L-alanine + ATP + D-Glutamate → UDP-N-acetylmuramoyl-L-alanyl-D-glutamate + ADP + Phosphate + H+  (cytosol)
   Genes: pit:PIN17_A0317

3. UDP-N-acetylmuramate:L-alanine ligase (ADP-forming) (rxn02286_c), EC 6.3.2.8
   ATP + L-Alanine + UDP-MurNAc → UDP-N-acetylmuramoyl-L-alanine + ADP + Phosphate + H+  (cytosol)
   Genes: pro:HMPREF0669_01048

4. D-Glutamine amidohydrolase (rxn01153_c), EC 3.5.1.2, 3.5.1.35, 3.5.1.38
   D-Glutamine + H2O → NH3 + D-Glutamate  (cytosol)
   Genes: bvu:BVU_1414

Genes: pfus:ADJ77_06600, pro:HMPREF0669_01048, pit:PIN17_A0317, bvu:BVU_1414